1384484.3 (emmamglass/ProbioticsAndWomensHealth): genome-scale metabolic model of Adlercreutzia equolifaciens DSM 19450
File 1384484.3.sbml in the GitHub repository emmamglass/ProbioticsAndWomensHealth.

The model has 913 reactions, 1014 metabolites and 758 genes. Metabolites by compartment: cytosol 968, extracellular 46.
The model file names no subsystems; reactions are grouped by the subsystem or pathway that their identifiers have in BiGG, VMH, KEGG or MetaCyc, so a group may be only a fragment of its pathway.

Subsystems (reactions, genes):
- Reactions with no subsystem: 90, 96
- Purine metabolism: 77, 80
- Exchange and demand reactions: 47, 0
- Pyrimidine metabolism: 43, 41
- Transport: 40, 0
- Fatty acid biosynthesis: 33, 13
- Arginine and proline metabolism: 26, 32
- Cysteine and methionine metabolism: 21, 29
- Ubiquinone and other terpenoid-quinone biosynthesis: 19, 16
- Metabolism of xenobiotics by cytochrome P450: 19, 1
- Nicotinate and nicotinamide metabolism: 17, 15
- Valine, leucine and isoleucine biosynthesis: 16, 9
- Glycine, serine and threonine metabolism: 16, 22
- Glycolysis / Gluconeogenesis: 15, 28
- Valine, leucine and isoleucine degradation: 15, 9
- Pantothenate and CoA biosynthesis: 14, 13
- Phenylalanine, tyrosine and tryptophan biosynthesis: 14, 18
- Porphyrin and chlorophyll metabolism: 14, 16
- Alanine, aspartate and glutamate metabolism: 13, 23
- Histidine metabolism: 13, 14
- Lysine biosynthesis: 12, 23
- Terpenoid backbone biosynthesis: 12, 8
- Pentose phosphate pathway: 12, 12
- Folate biosynthesis: 12, 13
- Vitamin B6 metabolism: 11, 7
- Phenylalanine metabolism: 11, 25
- One carbon pool by folate: 10, 10
- Methane metabolism: 9, 16
- Tryptophan metabolism: 9, 6
- Amino sugar and nucleotide sugar metabolism: 9, 13
- Pyruvate metabolism: 9, 11
- Thiamine metabolism: 9, 10
- Glycerophospholipid metabolism: 9, 12
- Riboflavin metabolism: 8, 7
- Peptidoglycan biosynthesis: 8, 10
- Butanoate metabolism: 8, 4
- Glycerolipid metabolism: 7, 10
- Fructose and mannose metabolism: 7, 8
- Citrate cycle (TCA cycle): 7, 42
- Sulfur metabolism: 6, 50
- Nitrogen metabolism: 6, 19
- Glucosinolate biosynthesis: 6, 1
- Drug metabolism - other enzymes: 6, 8
- Fatty Acid Degradation: 6, 6
- Glutathione metabolism: 6, 5
- Fatty acid elongation: 6, 1
- beta-Alanine metabolism: 5, 6
- Propanoate metabolism: 5, 11
- Galactose metabolism: 5, 5
- Selenocompound metabolism: 5, 17
- Pentose and glucuronate interconversions: 5, 5
- D-Glutamine and D-glutamate metabolism: 4, 5
- Primary bile acid biosynthesis: 4, 1
- Limonene and pinene degradation: 4, 7
- Chloroalkane and chloroalkene degradation: 3, 3
- Benzoate degradation: 3, 5
- Caprolactam degradation: 3, 7
- Glyoxylate and dicarboxylate metabolism: 3, 9
- Phosphonate and phosphinate metabolism: 3, 3
- Biotin metabolism: 3, 3
- D-Alanine metabolism: 3, 6
- fatty acid beta-oxidation II (peroxisome): 3, 4
- Aminobenzoate degradation: 3, 5
- gibberellin biosynthesis II (early C-3 hydroxylation): 3, 0
- Ascorbate and aldarate metabolism: 2, 3
- molybdenum cofactor biosynthesis: 2, 8
- Carbon fixation in photosynthetic organisms: 2, 3
- Taurine and hypotaurine metabolism: 2, 3
- Tyrosine metabolism: 2, 1
- Aminoacyl-tRNA biosynthesis: 2, 3
- Arachidonic acid metabolism: 2, 1
- Lipopolysaccharide biosynthesis: 2, 2
- Sphingolipid metabolism: 2, 2
- pyoverdine I biosynthesis: 2, 0
- NAD de novo biosynthesis II (from tryptophan): 2, 0
- Biosynthesis of unsaturated fatty acids: 1, 4
- Penicillin and cephalosporin biosynthesis: 1, 1
- Biosynthesis of ansamycins: 1, 2
- superpathway of seleno-compound metabolism: 1, 3
- Styrene degradation: 1, 3
- beta-alanine biosynthesis II: 1, 3
- cyanate degradation: 1, 3
- Starch and sucrose metabolism: 1, 1
- enterobacterial common antigen biosynthesis: 1, 1
- N-Glycan biosynthesis: 1, 3
- S-methyl-5'-thioadenosine degradation III: 1, 2
- Streptomycin biosynthesis: 1, 1
- Butirosin and neomycin biosynthesis: 1, 3
- Tropane, piperidine and pyridine alkaloid biosynthesis: 1, 1
- Geraniol degradation: 1, 1
- unsaturated, even numbered fatty acid beta-oxidation: 1, 1
- Steroid hormone biosynthesis: 1, 1
- Drug metabolism - cytochrome P450: 1, 1
- lactose degradation II: 1, 1
- iron reduction and absorption: 1, 0
- Carbon fixation pathways in prokaryotes: 1, 0
- oleoresin monoterpene volatiles biosynthesis: 1, 0
- rubber biosynthesis: 1, 0
- 4-aminophenol degradation: 1, 0
- nitrogen fixation II (flavodoxin): 1, 0
- L-lysine degradation XI (mammalian): 1, 0
- nitrite-dependent anaerobic methane oxidation: 1, 0
- L-methionine biosynthesis IV (archaea): 1, 0
- mevalonate pathway II (archaea): 1, 0
- methylerythritol phosphate pathway I: 1, 0
- Monoterpenoid biosynthesis: 1, 0
- L-lysine degradation VI: 1, 0
- gibberellin biosynthesis IV (Gibberella fujikuroi): 1, 0
- Bisphenol degradation: 1, 0
- assimilatory sulfate reduction II: 1, 0
- poly(ribitol phosphate) wall teichoic acid biosynthesis I (B. subtilis): 1, 0
- Lysine degradation: 1, 0
- nitrate reduction I (denitrification): 1, 0
- L-leucine degradation I: 1, 0
- 9-decynoate biosynthesis: 1, 0
- L-lysine biosynthesis I: 1, 0

Biomass reaction Biomass Reaction: 0.4 Protein biosynthesis + 0.15 RNA transcription + 0.05 DNA replication + 0.05 Lipid + 0.2 Cell Wall polymer + 0.2 Cofactor Pool + 20 H2O + 20 ATP => Biomass + 20 ADP + 20 Phosphate